# Nitrogen metabolism - Enterococcus faecalis DENG1
KEGG pathway efn00910
Organism: Enterococcus faecalis DENG1 (Prokaryotes > Bacteria > Bacilli > Enterococcus)
Derived from the reference map by orthology, which does not show that the pathway is active here.
Class: Metabolism > Energy metabolism

Reactions
Carbamoyl phosphate => Carbamate. ATP + Carbamate <=> ADP + Carbamoyl phosphate (R01395, EC 2.7.2.2). Catalysed by carbamate kinase: arcC (DENG_00109), arcC (DENG_00374), arcC (DENG_00785), arcC (DENG_02513).
Ammonia => L-Glutamine. ATP + L-Glutamate + Ammonia <=> ADP + Orthophosphate + L-Glutamine (R00253, EC 6.3.1.2). Catalysed by glutamine synthetase: glnA (DENG_02201).
L-Glutamate <=> Ammonia. L-Glutamate + NADP+ + H2O <=> 2-Oxoglutarate + Ammonia + NADPH + H+ (R00248, EC 1.4.1.13, 1.4.1.4). Catalysed by glutamate dehydrogenase (NADP+): gdhA (DENG_01578); glutamate synthase (NADPH) small chain: gltD (DENG_02496).
L-Glutamine => L-Glutamate. 2 L-Glutamate + NADP+ <=> L-Glutamine + 2-Oxoglutarate + NADPH + H+ (R00114, EC 1.4.1.13). Catalysed by glutamate synthase (NADPH) small chain: gltD.
CO2 => HCO3-. HCO3- + H+ <=> CO2 + H2O (R10092, EC 4.2.1.1). Catalysed by carbonic anhydrase: cah (DENG_01890).
